dimethylsulfoniopropanoate biosynthesis I (Wollastonia) in an organism or community that the file does not name
Subsystem of azospira_genomic (mishakula-group/community_sampling), a genome-scale metabolic model of an organism or community that the file does not name. It holds 3 reactions and 4 genes.
The model file names no subsystems; reactions are grouped by the subsystem or pathway that their identifiers have in BiGG, VMH, KEGG or MetaCyc, so a group may be only a fragment of its pathway.

1. S-Adenosyl-L-methionine:L-methionine S-methyltransferase, EC 2.1.1.12
   L-Methionine0 [oryzae_c] + S-Adenosyl-L-methionine0 [oryzae_c] + 0.01 oryzae_rxn00451_oryzae_c0_oryzae_c upper bound [fraction_reaction] <-> S-Adenosyl-homocysteine0 [oryzae_c] + S-Methyl-L-methionine0 [oryzae_c] + 0.01 oryzae_rxn00451_oryzae_c0_oryzae_c lower bound [fraction_reaction]
   Genes: oryzae_NC_016616_1_646453_647646

2. p-cumic alcohol:NAD+ oxidoreductase, EC 1.2.1.8
   H2O0 [oryzae_c] + NAD0 [oryzae_c] + Betaine aldehyde0 [oryzae_c] + 0.01 oryzae_BETALDHx_oryzae_c upper bound [fraction_reaction] -> 2 H+0 [oryzae_c] + NADH0 [oryzae_c] + BET0 [oryzae_c]
   Genes: oryzae_NC_016616_1_104467_103046 or oryzae_NC_016616_1_1524762_1526264 or oryzae_NC_016616_1_445478_444012

3. p-Cumic alcohol:NADP+ oxidoreductase, EC 1.2.1.8
   H2O0 [oryzae_c] + NADP0 [oryzae_c] + Betaine aldehyde0 [oryzae_c] + 0.01 oryzae_BETALDHy_oryzae_c upper bound [fraction_reaction] <-> 2 H+0 [oryzae_c] + NADPH0 [oryzae_c] + BET0 [oryzae_c] + 0.01 oryzae_BETALDHy_oryzae_c lower bound [fraction_reaction]
   Genes: oryzae_NC_016616_1_104467_103046 or oryzae_NC_016616_1_1524762_1526264 or oryzae_NC_016616_1_445478_444012

Genes: oryzae_NC_016616_1_646453_647646, oryzae_NC_016616_1_104467_103046, oryzae_NC_016616_1_1524762_1526264, oryzae_NC_016616_1_445478_444012